# Metabolic pathways - Corynebacterium yudongzhengii (part 1 of 4)
KEGG pathway cyz01100
Organism: Corynebacterium yudongzhengii (Prokaryotes > Bacteria > Actinomycetota > Corynebacterium)
The steps and any description are KEGG's general ones. This genome's genes are matched to them by orthology.
Only part of this genome's gene assignments is listed here.
Class: Pathway map

Fatty acid biosynthesis, elongation (module M00083, complete in this genome):
1. Acetyl-[acyl-carrier protein] + Malonyl-[acyl-carrier protein] <=> Acetoacetyl-[acp]. Acetyl-[acyl-carrier protein] + Malonyl-[acyl-carrier protein] <=> Acetoacetyl-[acp] + CO2 + Acyl-carrier protein (R04355, EC 2.3.1.-). Catalysed by fatty acid synthase, bacteria type: C3B44_01315, C3B44_09445.
2. Acetoacetyl-[acp] <=> (3R)-3-Hydroxybutanoyl-[acyl-carrier protein]. (3R)-3-Hydroxybutanoyl-[acyl-carrier protein] + NADP+ <=> Acetoacetyl-[acp] + NADPH + H+ (R04533, EC 1.1.1.100, 2.3.1.-). Catalysed by 3-oxoacyl-[acyl-carrier protein] reductase: C3B44_04055, C3B44_08365; fatty acid synthase, bacteria type: C3B44_01315, C3B44_09445.
3. (3R)-3-Hydroxybutanoyl-[acyl-carrier protein] <=> But-2-enoyl-[acyl-carrier protein]. (3R)-3-Hydroxybutanoyl-[acyl-carrier protein] <=> But-2-enoyl-[acyl-carrier protein] + H2O (R04428, EC 2.3.1.-). Catalysed by fatty acid synthase, bacteria type: C3B44_01315, C3B44_09445.
4. But-2-enoyl-[acyl-carrier protein] <=> Butyryl-[acp]. Butyryl-[acp] + NAD+ <=> But-2-enoyl-[acyl-carrier protein] + NADH + H+ (R04429, EC 2.3.1.-). Catalysed by fatty acid synthase, bacteria type: C3B44_01315, C3B44_09445.
5. Butyryl-[acp] + Malonyl-[acyl-carrier protein] <=> 3-Oxohexanoyl-[acp]. Butyryl-[acp] + Malonyl-[acyl-carrier protein] <=> 3-Oxohexanoyl-[acp] + CO2 + Acyl-carrier protein (R04952, EC 2.3.1.-). Catalysed by fatty acid synthase, bacteria type: C3B44_01315, C3B44_09445.
6. 3-Oxohexanoyl-[acp] <=> (3R)-3-Hydroxyhexanoyl-[acyl-carrier protein]. (3R)-3-Hydroxyhexanoyl-[acyl-carrier protein] + NADP+ <=> 3-Oxohexanoyl-[acp] + NADPH + H+ (R04953, EC 1.1.1.100, 2.3.1.-). Catalysed by 3-oxoacyl-[acyl-carrier protein] reductase: C3B44_04055, C3B44_08365; fatty acid synthase, bacteria type: C3B44_01315, C3B44_09445.
7. (3R)-3-Hydroxyhexanoyl-[acyl-carrier protein] <=> trans-Hex-2-enoyl-[acp]. (3R)-3-Hydroxyhexanoyl-[acyl-carrier protein] <=> trans-Hex-2-enoyl-[acp] + H2O (R04954, EC 2.3.1.-). Catalysed by fatty acid synthase, bacteria type: C3B44_01315, C3B44_09445.
8. trans-Hex-2-enoyl-[acp] <=> Hexanoyl-[acp]. Hexanoyl-[acp] + NAD+ <=> trans-Hex-2-enoyl-[acp] + NADH + H+ (R04955, EC 2.3.1.-). Catalysed by fatty acid synthase, bacteria type: C3B44_01315, C3B44_09445.
9. Hexanoyl-[acp] + Malonyl-[acyl-carrier protein] <=> 3-Oxooctanoyl-[acp]. Hexanoyl-[acp] + Malonyl-[acyl-carrier protein] <=> 3-Oxooctanoyl-[acp] + CO2 + Acyl-carrier protein (R04957, EC 2.3.1.-). Catalysed by fatty acid synthase, bacteria type: C3B44_01315, C3B44_09445.
10. 3-Oxooctanoyl-[acp] <=> (3R)-3-Hydroxyoctanoyl-[acyl-carrier protein]. (3R)-3-Hydroxyoctanoyl-[acyl-carrier protein] + NADP+ <=> 3-Oxooctanoyl-[acp] + NADPH + H+ (R04536, EC 1.1.1.100, 2.3.1.-). Catalysed by 3-oxoacyl-[acyl-carrier protein] reductase: C3B44_04055, C3B44_08365; fatty acid synthase, bacteria type: C3B44_01315, C3B44_09445.
11. (3R)-3-Hydroxyoctanoyl-[acyl-carrier protein] <=> trans-Oct-2-enoyl-[acp]. (3R)-3-Hydroxyoctanoyl-[acyl-carrier protein] <=> trans-Oct-2-enoyl-[acp] + H2O (R04537, EC 2.3.1.-). Catalysed by fatty acid synthase, bacteria type: C3B44_01315, C3B44_09445.
12. trans-Oct-2-enoyl-[acp] <=> Octanoyl-[acp]. Octanoyl-[acp] + NAD+ <=> trans-Oct-2-enoyl-[acp] + NADH + H+ (R04958, EC 2.3.1.-). Catalysed by fatty acid synthase, bacteria type: C3B44_01315, C3B44_09445.
13. Octanoyl-[acp] + Malonyl-[acyl-carrier protein] <=> 3-Oxodecanoyl-[acp]. Octanoyl-[acp] + Malonyl-[acyl-carrier protein] <=> 3-Oxodecanoyl-[acp] + CO2 + Acyl-carrier protein (R04960, EC 2.3.1.-). Catalysed by fatty acid synthase, bacteria type: C3B44_01315, C3B44_09445.
14. 3-Oxodecanoyl-[acp] <=> (3R)-3-Hydroxydecanoyl-[acyl-carrier protein]. (3R)-3-Hydroxydecanoyl-[acyl-carrier protein] + NADP+ <=> 3-Oxodecanoyl-[acp] + NADPH (R04534, EC 1.1.1.100, 2.3.1.-). Catalysed by 3-oxoacyl-[acyl-carrier protein] reductase: C3B44_04055, C3B44_08365; fatty acid synthase, bacteria type: C3B44_01315, C3B44_09445.
15. (3R)-3-Hydroxydecanoyl-[acyl-carrier protein] <=> trans-Dec-2-enoyl-[acp]. (3R)-3-Hydroxydecanoyl-[acyl-carrier protein] <=> trans-Dec-2-enoyl-[acp] + H2O (R04535, EC 2.3.1.-). Catalysed by fatty acid synthase, bacteria type: C3B44_01315, C3B44_09445.
16. trans-Dec-2-enoyl-[acp] <=> Decanoyl-[acp]. Decanoyl-[acp] + NAD+ <=> trans-Dec-2-enoyl-[acp] + NADH + H+ (R04961, EC 2.3.1.-). Catalysed by fatty acid synthase, bacteria type: C3B44_01315, C3B44_09445.
17. Decanoyl-[acp] + Malonyl-[acyl-carrier protein] <=> 3-Oxododecanoyl-[acp]. Decanoyl-[acp] + Malonyl-[acyl-carrier protein] <=> 3-Oxododecanoyl-[acp] + CO2 + Acyl-carrier protein (R04963, EC 2.3.1.-). Catalysed by fatty acid synthase, bacteria type: C3B44_01315, C3B44_09445.
18. 3-Oxododecanoyl-[acp] <=> (3R)-3-Hydroxydodecanoyl-[acyl-carrier protein]. (3R)-3-Hydroxydodecanoyl-[acyl-carrier protein] + NADP+ <=> 3-Oxododecanoyl-[acp] + NADPH + H+ (R04964, EC 1.1.1.100, 2.3.1.-). Catalysed by 3-oxoacyl-[acyl-carrier protein] reductase: C3B44_04055, C3B44_08365; fatty acid synthase, bacteria type: C3B44_01315, C3B44_09445.
19. (3R)-3-Hydroxydodecanoyl-[acyl-carrier protein] <=> trans-Dodec-2-enoyl-[acp]. (3R)-3-Hydroxydodecanoyl-[acyl-carrier protein] <=> trans-Dodec-2-enoyl-[acp] + H2O (R04965, EC 2.3.1.-). Catalysed by fatty acid synthase, bacteria type: C3B44_01315, C3B44_09445.
20. trans-Dodec-2-enoyl-[acp] <=> Dodecanoyl-[acyl-carrier protein]. Dodecanoyl-[acyl-carrier protein] + NAD+ <=> trans-Dodec-2-enoyl-[acp] + NADH + H+ (R04724, EC 2.3.1.-). Catalysed by fatty acid synthase, bacteria type: C3B44_01315, C3B44_09445.
21. Dodecanoyl-[acyl-carrier protein] + Malonyl-[acyl-carrier protein] <=> 3-Oxotetradecanoyl-[acp]. Dodecanoyl-[acyl-carrier protein] + Malonyl-[acyl-carrier protein] <=> 3-Oxotetradecanoyl-[acp] + CO2 + Acyl-carrier protein (R04726, EC 2.3.1.-). Catalysed by fatty acid synthase, bacteria type: C3B44_01315, C3B44_09445.
22. 3-Oxotetradecanoyl-[acp] <=> (3R)-3-Hydroxytetradecanoyl-[acyl-carrier protein]. (3R)-3-Hydroxytetradecanoyl-[acyl-carrier protein] + NADP+ <=> 3-Oxotetradecanoyl-[acp] + NADPH + H+ (R04566, EC 1.1.1.100, 2.3.1.-). Catalysed by 3-oxoacyl-[acyl-carrier protein] reductase: C3B44_04055, C3B44_08365; fatty acid synthase, bacteria type: C3B44_01315, C3B44_09445.
23. (3R)-3-Hydroxytetradecanoyl-[acyl-carrier protein] <=> trans-Tetradec-2-enoyl-[acp]. (3R)-3-Hydroxytetradecanoyl-[acyl-carrier protein] <=> trans-Tetradec-2-enoyl-[acp] + H2O (R04568, EC 2.3.1.-). Catalysed by fatty acid synthase, bacteria type: C3B44_01315, C3B44_09445.
24. trans-Tetradec-2-enoyl-[acp] <=> Tetradecanoyl-[acp]. Tetradecanoyl-[acp] + NAD+ <=> trans-Tetradec-2-enoyl-[acp] + NADH + H+ (R04966, EC 2.3.1.-). Catalysed by fatty acid synthase, bacteria type: C3B44_01315, C3B44_09445.
25. Tetradecanoyl-[acp] + Malonyl-[acyl-carrier protein] <=> 3-Oxohexadecanoyl-[acp]. Tetradecanoyl-[acp] + Malonyl-[acyl-carrier protein] <=> 3-Oxohexadecanoyl-[acp] + CO2 + Acyl-carrier protein (R04968, EC 2.3.1.-). Catalysed by fatty acid synthase, bacteria type: C3B44_01315, C3B44_09445.
26. 3-Oxohexadecanoyl-[acp] <=> (3R)-3-Hydroxypalmitoyl-[acyl-carrier protein]. (3R)-3-Hydroxypalmitoyl-[acyl-carrier protein] + NADP+ <=> 3-Oxohexadecanoyl-[acp] + NADPH + H+ (R04543, EC 1.1.1.100, 2.3.1.-). Catalysed by 3-oxoacyl-[acyl-carrier protein] reductase: C3B44_04055, C3B44_08365; fatty acid synthase, bacteria type: C3B44_01315, C3B44_09445.
27. (3R)-3-Hydroxypalmitoyl-[acyl-carrier protein] <=> trans-Hexadec-2-enoyl-[acp]. (3R)-3-Hydroxypalmitoyl-[acyl-carrier protein] <=> trans-Hexadec-2-enoyl-[acp] + H2O (R04544, EC 2.3.1.-). Catalysed by fatty acid synthase, bacteria type: C3B44_01315, C3B44_09445.
28. trans-Hexadec-2-enoyl-[acp] <=> Hexadecanoyl-[acp]. Hexadecanoyl-[acp] + NAD+ <=> trans-Hexadec-2-enoyl-[acp] + NADH + H+ (R04969, EC 2.3.1.-). Catalysed by fatty acid synthase, bacteria type: C3B44_01315, C3B44_09445.

Citrate cycle (TCA cycle, Krebs cycle) (module M00009, complete in this genome):
1. Acetyl-CoA + Oxaloacetate <=> Citrate. Citrate + CoA <=> Acetyl-CoA + H2O + Oxaloacetate (R00351, EC 2.3.3.1, 2.3.3.5). Catalysed by citrate synthase: C3B44_08270; 2-methylcitrate synthase: C3B44_02495.
2. Citrate <=> Isocitrate. Citrate <=> cis-Aconitate + H2O (R01325, EC 4.2.1.3). Catalysed by aconitate hydratase A / 2-methylisocitrate dehydratase: acnA (C3B44_05515). Then: Isocitrate <=> cis-Aconitate + H2O (R01900, EC 4.2.1.3). Catalysed by aconitate hydratase A / 2-methylisocitrate dehydratase: acnA. Alternatively: Citrate <=> Isocitrate (R01324, EC 4.2.1.3). Catalysed by aconitate hydratase A / 2-methylisocitrate dehydratase: acnA.
3. Isocitrate <=> 2-Oxoglutarate. Isocitrate + NADP+ <=> Oxalosuccinate + NADPH + H+ (R01899, EC 1.1.1.42). Catalysed by isocitrate dehydrogenase: C3B44_02395. Then: Oxalosuccinate <=> 2-Oxoglutarate + CO2 (R00268, EC 1.1.1.42). Catalysed by isocitrate dehydrogenase: C3B44_02395. Alternatively: Isocitrate + NADP+ <=> 2-Oxoglutarate + CO2 + NADPH + H+ (R00267, EC 1.1.1.42). Catalysed by isocitrate dehydrogenase: C3B44_02395.
4. 2-Oxoglutarate + Enzyme N6-(lipoyl)lysine => [Dihydrolipoyllysine-residue succinyltransferase] S-succinyldihydrolipoyllysine. 2-Oxoglutarate + Thiamin diphosphate <=> 3-Carboxy-1-hydroxypropyl-ThPP + CO2 (R00621, EC 1.2.4.2). Catalysed by multifunctional 2-oxoglutarate metabolism enzyme: kgd (C3B44_07065). Then: 3-Carboxy-1-hydroxypropyl-ThPP + Enzyme N6-(lipoyl)lysine <=> [Dihydrolipoyllysine-residue succinyltransferase] S-succinyldihydrolipoyllysine + Thiamin diphosphate (R03316, EC 1.2.4.2). Catalysed by multifunctional 2-oxoglutarate metabolism enzyme: kgd. Alternatively: 2-Oxoglutarate + Enzyme N6-(lipoyl)lysine <=> [Dihydrolipoyllysine-residue succinyltransferase] S-succinyldihydrolipoyllysine + CO2 (R01700, EC 1.2.4.2). Catalysed by multifunctional 2-oxoglutarate metabolism enzyme: kgd.
5. [Dihydrolipoyllysine-residue succinyltransferase] S-succinyldihydrolipoyllysine => Succinyl-CoA + Enzyme N6-(dihydrolipoyl)lysine. Succinyl-CoA + Enzyme N6-(dihydrolipoyl)lysine <=> CoA + [Dihydrolipoyllysine-residue succinyltransferase] S-succinyldihydrolipoyllysine (R02570, EC 2.3.1.61). Catalysed by multifunctional 2-oxoglutarate metabolism enzyme: kgd.
6. Enzyme N6-(dihydrolipoyl)lysine <=> Enzyme N6-(lipoyl)lysine. Enzyme N6-(dihydrolipoyl)lysine + NAD+ <=> Enzyme N6-(lipoyl)lysine + NADH + H+ (R07618, EC 1.8.1.4). Catalysed by dihydrolipoyl dehydrogenase: lpdA (C3B44_01205).
7. Succinyl-CoA <=> Succinate. Succinyl-CoA + Acetate <=> Acetyl-CoA + Succinate (R10343, EC 2.8.3.18). Catalysed by succinyl-CoA:acetate CoA-transferase: C3B44_05880.
8. Succinate <=> Fumarate. Quinone + Succinate <=> Hydroquinone + Fumarate (R02164, EC 1.3.5.1). Catalysed by succinate dehydrogenase flavoprotein subunit: C3B44_01225; succinate dehydrogenase iron-sulfur subunit: C3B44_01230; succinate dehydrogenase cytochrome b subunit: C3B44_01220.
9. Fumarate <=> (S)-Malate. (S)-Malate <=> Fumarate + H2O (R01082, EC 4.2.1.2). Catalysed by fumarate hydratase, class II: aspA (C3B44_07475).
10. (S)-Malate <=> Oxaloacetate. (S)-Malate + NAD+ <=> Oxaloacetate + NADH + H+ (R00342, EC 1.1.1.37). Catalysed by malate dehydrogenase: C3B44_09000. Alternatively: (S)-Malate + Quinone <=> Oxaloacetate + Hydroquinone (R00361, EC 1.1.5.4). Catalysed by malate dehydrogenase (quinone): mqo (C3B44_04415).

Pentose phosphate pathway (Pentose phosphate cycle) (module M00004, complete in this genome):
1. beta-D-Glucose 6-phosphate <=> D-Glucono-1,5-lactone 6-phosphate. beta-D-Glucose 6-phosphate + NADP+ <=> D-Glucono-1,5-lactone 6-phosphate + NADPH + H+ (R02736, EC 1.1.1.363, 1.1.1.49). Catalysed by glucose-6-phosphate 1-dehydrogenase: C3B44_03200, C3B44_05375. Alternatively: beta-D-Glucose 6-phosphate + NAD+ <=> D-Glucono-1,5-lactone 6-phosphate + NADH + H+ (R10907, EC 1.1.1.363). Catalysed by glucose-6-phosphate 1-dehydrogenase: C3B44_03200, C3B44_05375.
2. D-Glucono-1,5-lactone 6-phosphate <=> 6-Phospho-D-gluconate. D-Glucono-1,5-lactone 6-phosphate + H2O <=> 6-Phospho-D-gluconate (R02035, EC 3.1.1.31). Catalysed by 6-phosphogluconolactonase: pgl (C3B44_05365).
3. 6-Phospho-D-gluconate <=> D-Ribulose 5-phosphate. 6-Phospho-D-gluconate + NADP+ <=> D-Ribulose 5-phosphate + CO2 + NADPH + H+ (R01528, EC 1.1.1.44). Catalysed by 6-phosphogluconate dehydrogenase: C3B44_05790. Alternatively: 6-Phospho-D-gluconate + NAD+ <=> D-Ribulose 5-phosphate + CO2 + NADH + H+ (R10221, EC 1.1.1.343). Catalysed by 6-phosphogluconate dehydrogenase: C3B44_05790.
4. D-Ribulose 5-phosphate <=> D-Xylulose 5-phosphate (R01529, EC 5.1.3.1). Catalysed by ribulose-phosphate 3-epimerase: rpe (C3B44_05295).
5. From the product of step 3: D-Ribulose 5-phosphate <=> D-Ribose 5-phosphate. D-Ribose 5-phosphate <=> D-Ribulose 5-phosphate (R01056, EC 5.3.1.6). Catalysed by ribose 5-phosphate isomerase B: C3B44_09230.
6. D-Ribose 5-phosphate + D-Xylulose 5-phosphate <=> Sedoheptulose 7-phosphate + D-Glyceraldehyde 3-phosphate. Sedoheptulose 7-phosphate + D-Glyceraldehyde 3-phosphate <=> D-Ribose 5-phosphate + D-Xylulose 5-phosphate (R01641, EC 2.2.1.1). Catalysed by transketolase: C3B44_05385.
7. Sedoheptulose 7-phosphate + D-Glyceraldehyde 3-phosphate <=> D-Erythrose 4-phosphate + D-Fructose 6-phosphate (R08575, EC 2.2.1.2). Catalysed by transaldolase: tal (C3B44_05380).
8. D-Erythrose 4-phosphate + D-Xylulose 5-phosphate <=> D-Fructose 6-phosphate + D-Glyceraldehyde 3-phosphate. D-Fructose 6-phosphate + D-Glyceraldehyde 3-phosphate <=> D-Erythrose 4-phosphate + D-Xylulose 5-phosphate (R01067, EC 2.2.1.1). Catalysed by transketolase: C3B44_05385.
9. D-Fructose 6-phosphate <=> alpha-D-Glucose 6-phosphate. alpha-D-Glucose 6-phosphate <=> D-Fructose 6-phosphate (R13199, EC 5.3.1.9). Catalysed by glucose-6-phosphate isomerase: C3B44_08120.
10. alpha-D-Glucose 6-phosphate <=> beta-D-Glucose 6-phosphate (R02739, EC 5.1.3.15, 5.3.1.9). Catalysed by glucose-6-phosphate 1-epimerase: C3B44_08805; glucose-6-phosphate isomerase: C3B44_08120.

Glycolysis (Embden-Meyerhof pathway), glucose => pyruvate (module M00001, complete in this genome):
1. alpha-D-Glucose <=> alpha-D-Glucose 6-phosphate. ATP + alpha-D-Glucose <=> ADP + alpha-D-Glucose 6-phosphate (R01786, EC 2.7.1.2). Catalysed by glucokinase: C3B44_03575, C3B44_08400. Alternatively: Polyphosphate + alpha-D-Glucose <=> Polyphosphate + alpha-D-Glucose 6-phosphate (R02189, EC 2.7.1.63). Catalysed by polyphosphate glucokinase: C3B44_04835.
2. alpha-D-Glucose 6-phosphate <=> D-Fructose 6-phosphate. Reaction R13199 (C3B44_08120), as in step 9 of module M00004.
3. D-Fructose 6-phosphate <=> D-Fructose 1,6-bisphosphate. ATP + D-Fructose 6-phosphate <=> ADP + D-Fructose 1,6-bisphosphate (R00756, EC 2.7.1.11). Catalysed by ATP-dependent phosphofructokinase / diphosphate-dependent phosphofructokinase: C3B44_06645.
4. D-Fructose 1,6-bisphosphate <=> Glycerone phosphate + D-Glyceraldehyde 3-phosphate (R01068, EC 4.1.2.13). Catalysed by fructose-bisphosphate aldolase, class II: C3B44_09075, C3B44_10405.
5. Glycerone phosphate <=> D-Glyceraldehyde 3-phosphate. D-Glyceraldehyde 3-phosphate <=> Glycerone phosphate (R01015, EC 5.3.1.1). Catalysed by triosephosphate isomerase (TIM): C3B44_05355.
6. D-Glyceraldehyde 3-phosphate <=> 3-Phospho-D-glyceroyl phosphate. D-Glyceraldehyde 3-phosphate + Orthophosphate + NAD+ <=> 3-Phospho-D-glyceroyl phosphate + NADH + H+ (R01061, EC 1.2.1.12). Catalysed by glyceraldehyde 3-phosphate dehydrogenase (phosphorylating): gap (C3B44_05345), C3B44_07870.
7. 3-Phospho-D-glyceroyl phosphate <=> 3-Phospho-D-glycerate. ATP + 3-Phospho-D-glycerate <=> ADP + 3-Phospho-D-glyceroyl phosphate (R01512, EC 2.7.2.3). Catalysed by phosphoglycerate kinase: pgk (C3B44_05350).
8. 3-Phospho-D-glycerate <=> 2-Phospho-D-glycerate. 2-Phospho-D-glycerate <=> 3-Phospho-D-glycerate (R01518, EC 5.4.2.11). Catalysed by 2,3-bisphosphoglycerate-dependent phosphoglycerate mutase: gpmA (C3B44_01335).
9. 2-Phospho-D-glycerate <=> Phosphoenolpyruvate. 2-Phospho-D-glycerate <=> Phosphoenolpyruvate + H2O (R00658, EC 4.2.1.11). Catalysed by enolase 1/2/3: C3B44_07620.
10. Phosphoenolpyruvate <=> Pyruvate. ATP + Pyruvate <=> ADP + Phosphoenolpyruvate (R00200, EC 2.7.1.40). Catalysed by pyruvate kinase: pyk (C3B44_03955), C3B44_11060.

Gluconeogenesis, oxaloacetate => fructose-6P (module M00003, complete in this genome):
1. Oxaloacetate <=> Phosphoenolpyruvate. GTP + Oxaloacetate <=> GDP + Phosphoenolpyruvate + CO2 (R00431, EC 4.1.1.32). Catalysed by phosphoenolpyruvate carboxykinase (GTP): C3B44_10880. Alternatively: ITP + Oxaloacetate <=> IDP + Phosphoenolpyruvate + CO2 (R00726, EC 4.1.1.32). Catalysed by phosphoenolpyruvate carboxykinase (GTP): C3B44_10880.
2. Phosphoenolpyruvate <=> 2-Phospho-D-glycerate. Reaction R00658 (C3B44_07620), as in step 9 of module M00001.
3. 2-Phospho-D-glycerate <=> 3-Phospho-D-glycerate. Reaction R01518 (gpmA), as in step 8 of module M00001.
4. 3-Phospho-D-glycerate <=> 3-Phospho-D-glyceroyl phosphate. Reaction R01512 (pgk), as in step 7 of module M00001.
5. 3-Phospho-D-glyceroyl phosphate <=> D-Glyceraldehyde 3-phosphate. Reaction R01061 (gap, C3B44_07870), as in step 6 of module M00001.
6. D-Glyceraldehyde 3-phosphate <=> Glycerone phosphate. Reaction R01015 (C3B44_05355), as in step 5 of module M00001.
7. Glycerone phosphate + D-Glyceraldehyde 3-phosphate <=> D-Fructose 1,6-bisphosphate. Reaction R01068 (C3B44_09075, C3B44_10405), as in step 4 of module M00001.
8. D-Fructose 1,6-bisphosphate <=> D-Fructose 6-phosphate. D-Fructose 1,6-bisphosphate + H2O <=> D-Fructose 6-phosphate + Orthophosphate (R00762, EC 3.1.3.11). Catalysed by fructose-1,6-bisphosphatase II: glpX (C3B44_07470).

De novo purine biosynthesis, PRPP + glutamine => IMP (module M00048, complete in this genome):
1. 5-Phospho-alpha-D-ribose 1-diphosphate + L-Glutamine <=> 5-Phosphoribosylamine. 5-Phosphoribosylamine + Diphosphate + L-Glutamate <=> L-Glutamine + 5-Phospho-alpha-D-ribose 1-diphosphate + H2O (R01072, EC 2.4.2.14). Catalysed by amidophosphoribosyltransferase: C3B44_09785.
2. 5-Phosphoribosylamine <=> 5'-Phosphoribosylglycinamide. Reaction R04144.
3. 5'-Phosphoribosylglycinamide <=> 5'-Phosphoribosyl-N-formylglycinamide. 10-Formyltetrahydrofolate + 5'-Phosphoribosylglycinamide <=> Tetrahydrofolate + 5'-Phosphoribosyl-N-formylglycinamide (R04325, EC 2.1.2.2). Catalysed by phosphoribosylglycinamide formyltransferase 1: C3B44_08080.
4. 5'-Phosphoribosyl-N-formylglycinamide <=> 2-(Formamido)-N1-(5'-phosphoribosyl)acetamidine. ATP + 5'-Phosphoribosyl-N-formylglycinamide + L-Glutamine + H2O <=> ADP + Orthophosphate + 2-(Formamido)-N1-(5'-phosphoribosyl)acetamidine + L-Glutamate (R04463, EC 6.3.5.3). Catalysed by phosphoribosylformylglycinamidine synthase subunit PurS: C3B44_09810; phosphoribosylformylglycinamidine synthase subunit PurQ / glutaminase: C3B44_09805.
5. 2-(Formamido)-N1-(5'-phosphoribosyl)acetamidine <=> Aminoimidazole ribotide. Reaction R04208.
6. Aminoimidazole ribotide <=> 5-Carboxyamino-1-(5-phospho-D-ribosyl)imidazole. Reaction R07404.
7. 5-Carboxyamino-1-(5-phospho-D-ribosyl)imidazole <=> 1-(5-Phospho-D-ribosyl)-5-amino-4-imidazolecarboxylate (R07405, EC 5.4.99.18). Catalysed by 5-(carboxyamino)imidazole ribonucleotide mutase: purE (C3B44_02610).
8. 1-(5-Phospho-D-ribosyl)-5-amino-4-imidazolecarboxylate <=> 1-(5'-Phosphoribosyl)-5-amino-4-(N-succinocarboxamide)-imidazole. Reaction R04591.
9. 1-(5'-Phosphoribosyl)-5-amino-4-(N-succinocarboxamide)-imidazole <=> 1-(5'-Phosphoribosyl)-5-amino-4-imidazolecarboxamide. 1-(5'-Phosphoribosyl)-5-amino-4-(N-succinocarboxamide)-imidazole <=> Fumarate + 1-(5'-Phosphoribosyl)-5-amino-4-imidazolecarboxamide (R04559, EC 4.3.2.2). Catalysed by adenylosuccinate lyase: C3B44_09835.
10. 1-(5'-Phosphoribosyl)-5-amino-4-imidazolecarboxamide <=> 1-(5'-Phosphoribosyl)-5-formamido-4-imidazolecarboxamide. 10-Formyltetrahydrofolate + 1-(5'-Phosphoribosyl)-5-amino-4-imidazolecarboxamide <=> Tetrahydrofolate + 1-(5'-Phosphoribosyl)-5-formamido-4-imidazolecarboxamide (R04560, EC 2.1.2.3). Catalysed by phosphoribosylaminoimidazolecarboxamide formyltransferase / IMP cyclohydrolase: purH (C3B44_08075).
11. 1-(5'-Phosphoribosyl)-5-formamido-4-imidazolecarboxamide <=> IMP. IMP + H2O <=> 1-(5'-Phosphoribosyl)-5-formamido-4-imidazolecarboxamide (R01127, EC 3.5.4.10). Catalysed by phosphoribosylaminoimidazolecarboxamide formyltransferase / IMP cyclohydrolase: purH.

Methylcitrate cycle (module M00982, complete in this genome):
1. Oxaloacetate + Propanoyl-CoA <=> 2-Methylcitrate. 2-Methylcitrate + CoA <=> Propanoyl-CoA + Oxaloacetate + H2O (R00931, EC 2.3.3.5). Catalysed by 2-methylcitrate synthase: C3B44_02495.
2. 2-Methylcitrate <=> 2-Methyl-trans-aconitate. Reaction R11263.
3. 2-Methyl-trans-aconitate <=> (Z)-But-2-ene-1,2,3-tricarboxylate. Reaction R11264.
4. (Z)-But-2-ene-1,2,3-tricarboxylate <=> (2S,3R)-3-Hydroxybutane-1,2,3-tricarboxylate. (2S,3R)-3-Hydroxybutane-1,2,3-tricarboxylate <=> (Z)-But-2-ene-1,2,3-tricarboxylate + H2O (R04425, EC 4.2.1.99). Catalysed by aconitate hydratase A / 2-methylisocitrate dehydratase: acnA.
5. (2S,3R)-3-Hydroxybutane-1,2,3-tricarboxylate <=> Succinate. (2S,3R)-3-Hydroxybutane-1,2,3-tricarboxylate <=> Pyruvate + Succinate (R00409, EC 4.1.3.30). Catalysed by methylisocitrate lyase: prpB (C3B44_02490).
6. Succinate <=> Fumarate. Reaction R02164 (C3B44_01225, C3B44_01230, C3B44_01220), as in step 8 of module M00009.
7. Fumarate <=> (S)-Malate. Reaction R01082 (aspA), as in step 9 of module M00009.
8. (S)-Malate <=> Oxaloacetate. Reaction R00342 (C3B44_09000), as in step 10 of module M00009. Alternatively: Reaction R00361 (mqo), as in step 10 of module M00009.

UDP-MurNAc biosynthesis, Fru-6P => UDP-MurNAc (module M00995, complete in this genome):
1. D-Fructose 6-phosphate <=> D-Glucosamine 6-phosphate. L-Glutamine + D-Fructose 6-phosphate <=> L-Glutamate + D-Glucosamine 6-phosphate (R00768, EC 2.6.1.16). Catalysed by glutamine---fructose-6-phosphate transaminase (isomerizing): glmS (C3B44_02180).
2. D-Glucosamine 6-phosphate <=> alpha-D-Glucosamine 1-phosphate. Reaction R02060.
3. alpha-D-Glucosamine 1-phosphate <=> N-Acetyl-alpha-D-glucosamine 1-phosphate. Acetyl-CoA + alpha-D-Glucosamine 1-phosphate <=> CoA + N-Acetyl-alpha-D-glucosamine 1-phosphate (R05332, EC 2.3.1.157). Catalysed by bifunctional UDP-N-acetylglucosamine pyrophosphorylase / glucosamine-1-phosphate N-acetyltransferase: glmU (C3B44_07725).
4. N-Acetyl-alpha-D-glucosamine 1-phosphate <=> UDP-N-acetyl-alpha-D-glucosamine. UTP + N-Acetyl-alpha-D-glucosamine 1-phosphate <=> Diphosphate + UDP-N-acetyl-alpha-D-glucosamine (R00416, EC 2.7.7.23). Catalysed by bifunctional UDP-N-acetylglucosamine pyrophosphorylase / glucosamine-1-phosphate N-acetyltransferase: glmU.
5. UDP-N-acetyl-alpha-D-glucosamine <=> UDP-N-acetyl-3-(1-carboxyvinyl)-D-glucosamine. Phosphoenolpyruvate + UDP-N-acetyl-alpha-D-glucosamine <=> UDP-N-acetyl-3-(1-carboxyvinyl)-D-glucosamine + Orthophosphate (R00660, EC 2.5.1.7). Catalysed by UDP-N-acetylglucosamine 1-carboxyvinyltransferase: murA (C3B44_09645).
6. UDP-N-acetyl-3-(1-carboxyvinyl)-D-glucosamine <=> UDP-N-acetylmuramate. UDP-N-acetylmuramate + NAD+ <=> UDP-N-acetyl-3-(1-carboxyvinyl)-D-glucosamine + NADH + H+ (R03191, EC 1.3.1.98). Catalysed by UDP-N-acetylmuramate dehydrogenase: murB (C3B44_01290). Alternatively: UDP-N-acetylmuramate + NADP+ <=> UDP-N-acetyl-3-(1-carboxyvinyl)-D-glucosamine + NADPH + H+ (R03192, EC 1.3.1.98). Catalysed by UDP-N-acetylmuramate dehydrogenase: murB.

Histidine biosynthesis, PRPP => histidine (module M00026, complete in this genome):
1. 5-Phospho-alpha-D-ribose 1-diphosphate <=> 1-(5-Phospho-D-ribosyl)-ATP. Reaction R01071.
2. 1-(5-Phospho-D-ribosyl)-ATP <=> Phosphoribosyl-AMP. 1-(5-Phospho-D-ribosyl)-ATP + H2O <=> Phosphoribosyl-AMP + Diphosphate (R04035, EC 3.6.1.31). Catalysed by phosphoribosyl-ATP pyrophosphohydrolase: C3B44_05620.
3. Phosphoribosyl-AMP <=> 5-(5-Phospho-D-ribosylaminoformimino)-1-(5-phosphoribosyl)-imidazole-4-carboxamide. Reaction R04037.
4. 5-(5-Phospho-D-ribosylaminoformimino)-1-(5-phosphoribosyl)-imidazole-4-carboxamide <=> N-(5'-Phospho-D-1'-ribulosylformimino)-5-amino-1-(5''-phospho-D-ribosyl)-4-imidazolecarboxamide. Reaction R04640.
5. N-(5'-Phospho-D-1'-ribulosylformimino)-5-amino-1-(5''-phospho-D-ribosyl)-4-imidazolecarboxamide <=> D-erythro-1-(Imidazol-4-yl)glycerol 3-phosphate. Reaction R04558.
6. D-erythro-1-(Imidazol-4-yl)glycerol 3-phosphate <=> 3-(Imidazol-4-yl)-2-oxopropyl phosphate. Reaction R03457.
7. 3-(Imidazol-4-yl)-2-oxopropyl phosphate <=> L-Histidinol phosphate. L-Histidinol phosphate + 2-Oxoglutarate <=> 3-(Imidazol-4-yl)-2-oxopropyl phosphate + L-Glutamate (R03243, EC 2.6.1.9). Catalysed by histidinol-phosphate aminotransferase: C3B44_00655, C3B44_03895.
8. L-Histidinol phosphate <=> L-Histidinol. L-Histidinol phosphate + H2O <=> L-Histidinol + Orthophosphate (R03013, EC 3.1.3.15). Catalysed by histidinol-phosphatase: hisN (C3B44_08545).
9. L-Histidinol <=> L-Histidinal. L-Histidinol + NAD+ <=> L-Histidinal + NADH + H+ (R03012, EC 1.1.1.23). Catalysed by histidinol dehydrogenase: hisD (C3B44_03890).
10. L-Histidinal <=> L-Histidine. L-Histidinal + H2O + NAD+ <=> L-Histidine + NADH + H+ (R01163, EC 1.1.1.23). Catalysed by histidinol dehydrogenase: hisD.

Ornithine biosynthesis, glutamate => ornithine (module M00028, complete in this genome):
1. L-Glutamate <=> N-Acetyl-L-glutamate. Acetyl-CoA + L-Glutamate <=> CoA + N-Acetyl-L-glutamate (R00259, EC 2.3.1.1). Catalysed by glutamate N-acetyltransferase / amino-acid N-acetyltransferase: C3B44_06095; N-acetylglutamate synthase: C3B44_10260.
2. N-Acetyl-L-glutamate <=> N-Acetyl-L-glutamate 5-phosphate. ATP + N-Acetyl-L-glutamate <=> ADP + N-Acetyl-L-glutamate 5-phosphate (R02649, EC 2.7.2.8). Catalysed by acetylglutamate kinase: argB (C3B44_06090).
3. N-Acetyl-L-glutamate 5-phosphate <=> N-Acetyl-L-glutamate 5-semialdehyde. N-Acetyl-L-glutamate 5-semialdehyde + Orthophosphate + NADP+ <=> N-Acetyl-L-glutamate 5-phosphate + NADPH + H+ (R03443, EC 1.2.1.38). Catalysed by N-acetyl-gamma-glutamyl-phosphate reductase: C3B44_06100.
4. N-Acetyl-L-glutamate 5-semialdehyde <=> N-Acetylornithine. N-Acetylornithine + 2-Oxoglutarate <=> N-Acetyl-L-glutamate 5-semialdehyde + L-Glutamate (R02283, EC 2.6.1.11). Catalysed by acetylornithine/N-succinyldiaminopimelate aminotransferase: C3B44_06085.
5. N-Acetylornithine <=> L-Ornithine. N-Acetylornithine + L-Glutamate <=> L-Ornithine + N-Acetyl-L-glutamate (R02282, EC 2.3.1.35). Catalysed by glutamate N-acetyltransferase / amino-acid N-acetyltransferase: C3B44_06095.

Tryptophan biosynthesis, chorismate => tryptophan (module M00023, complete in this genome):
1. Chorismate <=> Anthranilate. Reaction R00985 or R00986.
2. Anthranilate <=> N-(5-Phospho-D-ribosyl)anthranilate. N-(5-Phospho-D-ribosyl)anthranilate + Diphosphate <=> Anthranilate + 5-Phospho-alpha-D-ribose 1-diphosphate (R01073, EC 2.4.2.18). Catalysed by anthranilate phosphoribosyltransferase: trpD (C3B44_11430).
